One subsystem of bin12.mdl (vicru93/Community-scale-metabolic-modelling-in-AD), a genome-scale metabolic model of an organism or community that the file does not name: 6 reactions and 14 genes.
The model file names no subsystems; reactions are grouped by the subsystem or pathway that their identifiers have in BiGG, VMH, KEGG or MetaCyc, so a group may be only a fragment of its pathway.

- H2O + LACT ⇌ D-Glucose + Galactose in the cytosol. Lactose galactohydrolase (EC 3.2.1.23, 3.2.1.108), encoded by bin12.fa_assembly.RAST.CDS.1661 and bin12.fa_assembly.RAST.CDS.512_mRNA and bin12.fa_assembly.RAST.CDS.1603_mRNA and bin12.fa_assembly.RAST.CDS.1662 and bin12.fa_assembly.RAST.CDS.1661_mRNA and bin12.fa_assembly.RAST.CDS.512 and bin12.fa_assembly.RAST.CDS.1603 and bin12.fa_assembly.RAST.CDS.1662_mRNA.
- D-mannose-6-phosphate ⇌ D-fructose-6-phosphate in the cytosol. D-mannose-6-phosphate aldose-ketose-isomerase (EC 5.3.1.8), encoded by bin12.fa_assembly.RAST.CDS.1768_mRNA and bin12.fa_assembly.RAST.CDS.1768.
- H2O + Glycerone-phosphate → Phosphate + Glycerone in the cytosol. Glycerone phosphate phosphohydrolase (alkaline optimum) (EC 3.1.3.1, 3.1.3.2), encoded by bin12.fa_assembly.RAST.CDS.1028_mRNA and bin12.fa_assembly.RAST.CDS.1028.
- Phosphate + Maltohexaose ⇌ Glucose-1-phosphate + Maltopentaose in the cytosol. Maltodextrin phosphorylase (maltohexaose), encoded by bin12.fa_assembly.RAST.CDS.1819_mRNA and bin12.fa_assembly.RAST.CDS.1819.
- Phosphate + Maltopentaose ⇌ Glucose-1-phosphate + Maltotetraose in the cytosol. Maltodextrin phosphorylase (maltopentaose), encoded by bin12.fa_assembly.RAST.CDS.1819_mRNA and bin12.fa_assembly.RAST.CDS.1819.
- NADH + Acetoacetyl-CoA + FADH2 → H2O + NAD + FAD + Butyryl-CoA in the cytosol. fatty acid oxidation (Butanoyl-CoA ), no gene assigned.

Genes: bin12.fa_assembly.RAST.CDS.1661, bin12.fa_assembly.RAST.CDS.512_mRNA, bin12.fa_assembly.RAST.CDS.1603_mRNA, bin12.fa_assembly.RAST.CDS.1662, bin12.fa_assembly.RAST.CDS.1661_mRNA, bin12.fa_assembly.RAST.CDS.512, bin12.fa_assembly.RAST.CDS.1603, bin12.fa_assembly.RAST.CDS.1662_mRNA, bin12.fa_assembly.RAST.CDS.1819_mRNA, bin12.fa_assembly.RAST.CDS.1819, bin12.fa_assembly.RAST.CDS.1768_mRNA, bin12.fa_assembly.RAST.CDS.1768, bin12.fa_assembly.RAST.CDS.1028_mRNA, bin12.fa_assembly.RAST.CDS.1028

Subsystem: Alternate Carbon Metabolism